One subsystem of AGORA2 Enterococcus faecalis RM4679, a genome-scale metabolic model of Enterococcus faecalis RM4679, version 2.01: 9 reactions and 10 genes.

reaction | equation | compartment | EC | gene rule | PMID
tRNA uracil 4-sulfurtransferase | Adenylyl-[ThiS protein] + S-sulfanylcysteine-[IscS protein] + NADPH ⇌ AMP + HS-[IscS protein] + NADP+ + Thiocarboxy-[ThiS protein] | cytosol | - | 1158625.3.2734_15.peg | -
thiazole phosphate synthesis | ATP + L-cysteine + 1-deoxy-D-xylulose 5-phosphate + L-tyrosine → 4-Hydroxy-benzyl alcohol + 4-Methyl-5-(2-phosphoethyl)-thiazole + L-alanine + AMP + CO2 + H2O + H+ + Diphosphate | cytosol | - | unknown genes and (UCO_RS14590 or UCO_RS16230) and unknown genes | -
thiamine-phosphate diphosphorylase | 2-Methyl-4-amino-5-hydroxymethylpyrimidine diphosphate + 4-Methyl-5-(2-phosphoethyl)-thiazole + H+ → Diphosphate + Thiamin monophosphate | cytosol | 2.5.1.3 | UCO_RS17240 | -
Thiamine-phosphate diphosphorylase | 2-Methyl-4-amino-5-hydroxymethylpyrimidine diphosphate + 4-Methyl-5-[2-(phosphonooxy)ethyl]-1,3-thiazole-2-carboxylate + 2 H+ ⇌ CO2 + Diphosphate + Thiamin monophosphate | cytosol | - | 1158625.3.2637_5.peg | -
Thiamin Pyrophosphokinase (Ec 2.7.6.2) | ATP + Thiamin → AMP + H+ + Thiamine diphosphate | cytosol | 2.7.6.2 | UCO_RS18835 | -
thiaminase | H2O + Thiamin → 4-Amino-5-hydroxymethyl-2-methylpyrimidine + 4-Methyl-5-(2-hydroxyethyl)-thiazole + H+ | cytosol | 3.5.99.2 | UCO_RS17195 | -
hydroxymethylpyrimidine kinase (ATP) | 4-Amino-5-hydroxymethyl-2-methylpyrimidine + ATP → 4-Amino-2-methyl-5-phosphomethylpyrimidine + ADP + H+ | cytosol | 2.7.1.49 | UCO_RS17235 | -
phosphomethylpyrimidine kinase | 4-Amino-2-methyl-5-phosphomethylpyrimidine + ATP → 2-Methyl-4-amino-5-hydroxymethylpyrimidine diphosphate + ADP | cytosol | 2.7.4.7 | 1158625.3.2636_18.peg | -
hydroxyethylthiazole kinase | 4-Methyl-5-(2-hydroxyethyl)-thiazole + ATP → 4-Methyl-5-(2-phosphoethyl)-thiazole + ADP + H+ | cytosol | 2.7.1.50 | UCO_RS17245 | -

Genes: UCO_RS17245, UCO_RS17235, 1158625.3.2636_18.peg, 1158625.3.2734_15.peg, UCO_RS14590, UCO_RS16230, UCO_RS18835, UCO_RS17195, UCO_RS17240, 1158625.3.2637_5.peg

Subsystem: Thiamine metabolism